One subsystem of PlantCoreMetabolism v1.3.0 (cropsinsilico/tissue-specific-FBA-models), a genome-scale metabolic model of an organism or community that the file does not name: 11 reactions and 41 genes.

- 5-METHYL-THF + HOMO-CYS → Tetrahydrofolate + L-Methionine in the plastid. HOMOCYSMETB12-RXN:5-methyltetrahydrofolate--homocysteine S-methyltransferase (EC 2.1.1.13), no gene assigned.
- 0.4 H+ [plastid] + 0.9 ATP [plastid] + 0.1 aATP [plastid] + Tetrahydrofolate [plastid] + Formate [plastid] → 0.7 Pi [cytoplasm] + 0.8 ADP [plastid] + 10-FORMYL-THF [plastid] + 0.3 aPi [cytoplasm] + 0.2 aADP [plastid]. FORMATETHFLIG-RXN:Formate--tetrahydrofolate ligase (EC 6.3.4.3), encoded by Glyma.20G243700 or Glyma.20G243700 or Glyma.10G112700 or Glyma.10G293800 or Glyma.10G112700 or Glyma.20G243700 or Glyma.10G293800 or Glyma.10G293800 or Glyma.10G112700.
- H2O + 10-FORMYL-THF → H+ + Formate + Tetrahydrofolate in the plastid. FORMYLTHFDEFORMYL-RXN:Formyltetrahydrofolate deformylase (EC 3.5.1.10), encoded by Glyma.11G034200 or Glyma.05G060500 or Glyma.17G142800 or Glyma.01G208000 or Glyma.11G034300.
- L-Serine + Tetrahydrofolate ⇌ METHYLENE-THF + H2O + Glycine in the plastid. GLYOHMETRANS-RXN:NIL (EC 2.1.2.1), encoded by Glyma.15G090000 or Glyma.15G089900 or Glyma.08G187800 or Glyma.12G170300 or Glyma.13G222300 or Glyma.04G254300 or Glyma.12G159200 or Glyma.09G202000 or Glyma.08G274400 or Glyma.16G108100 or Glyma.14G184500 or Glyma.06G107800 or Glyma.02G217100 or Glyma.13G084900 or Glyma.18G150000 or Glyma.13G077700 or Glyma.03G112900 or Glyma.05G152100 or Glyma.08G108900.
- L-Serine + Tetrahydrofolate ⇌ METHYLENE-THF + Glycine + H2O in the mitochondrion. GLYOHMETRANS-RXN:NIL (EC 2.1.2.1), encoded by Glyma.15G090000 or Glyma.15G089900 or Glyma.08G187800 or Glyma.12G170300 or Glyma.13G222300 or Glyma.04G254300 or Glyma.12G159200 or Glyma.09G202000 or Glyma.08G274400 or Glyma.16G108100 or Glyma.14G184500 or Glyma.06G107800 or Glyma.02G217100 or Glyma.13G084900 or Glyma.18G150000 or Glyma.13G077700 or Glyma.03G112900 or Glyma.05G152100 or Glyma.08G108900.
- NAD + Glycine + Tetrahydrofolate → METHYLENE-THF + NH3 + NADH + CARBON-DIOXIDE in the mitochondrion. GCVMULTI-RXN:NIL, encoded by Glyma.07G221300 or Glyma.07G203500 or Glyma.20G019600 or Glyma.20G019700.
- 5-METHYL-THF + HOMO-CYS → L-Methionine + Tetrahydrofolate in the cytoplasm. HOMOCYSMETB12-RXN:5-methyltetrahydrofolate--homocysteine S-methyltransferase (EC 2.1.1.13), no gene assigned.
- L-Serine + Tetrahydrofolate ⇌ Glycine + H2O + METHYLENE-THF in the cytoplasm. GLYOHMETRANS-RXN:NIL (EC 2.1.2.1), encoded by Glyma.15G090000 or Glyma.15G089900 or Glyma.08G187800 or Glyma.12G170300 or Glyma.13G222300 or Glyma.04G254300 or Glyma.12G159200 or Glyma.09G202000 or Glyma.08G274400 or Glyma.16G108100 or Glyma.14G184500 or Glyma.06G107800 or Glyma.02G217100 or Glyma.13G084900 or Glyma.18G150000 or Glyma.13G077700 or Glyma.03G112900 or Glyma.05G152100 or Glyma.08G108900.
- NADH + H+ + METHYLENE-THF → NAD + 5-METHYL-THF in the cytoplasm. 1.5.1.20-RXN:Methylenetetrahydrofolate reductase (NADPH), encoded by Glyma.06G325300 or Glyma.04G256100.
- METHYLENE-THF + NADP → 5-10-METHENYL-THF + NADPH in the cytoplasm. METHYLENETHFDEHYDROG-NADP-RXN:Methylenetetrahydrofolate dehydrogenase (NADP+) (EC 1.5.1.5), encoded by Glyma.03G000600 or Glyma.06G315600 or Glyma.09G262300 or Glyma.19G209700 or Glyma.18G229900 or Glyma.06G316100 or Glyma.03G212700 or Glyma.03G065800.
- 5-10-METHENYL-THF + H2O → 10-FORMYL-THF + H+ in the cytoplasm. METHENYLTHFCYCLOHYDRO-RXN:Methenyltetrahydrofolate cyclohydrolase (EC 3.5.4.9), encoded by Glyma.06G316100 or Glyma.03G000600 or Glyma.03G212700 or Glyma.06G316100 or Glyma.06G315600 or Glyma.19G209700 or Glyma.03G212700 or Glyma.03G065800 or Glyma.03G065800 or Glyma.18G229900 or Glyma.09G262300 or Glyma.09G262300 or Glyma.18G229900 or Glyma.03G212700 or Glyma.19G209700 or Glyma.19G209700 or Glyma.06G315600.

Genes: Glyma.11G034200, Glyma.05G060500, Glyma.17G142800, Glyma.01G208000, Glyma.11G034300, Glyma.20G243700, Glyma.10G112700, Glyma.10G293800, Glyma.15G090000, Glyma.15G089900, Glyma.08G187800, Glyma.12G170300, Glyma.13G222300, Glyma.04G254300, Glyma.12G159200, Glyma.09G202000, Glyma.08G274400, Glyma.16G108100, Glyma.14G184500, Glyma.06G107800, Glyma.02G217100, Glyma.13G084900, Glyma.18G150000, Glyma.13G077700, Glyma.03G112900, Glyma.05G152100, Glyma.08G108900, Glyma.07G221300, Glyma.07G203500, Glyma.20G019600, Glyma.20G019700, Glyma.06G325300, Glyma.04G256100, Glyma.06G316100, Glyma.03G000600, Glyma.03G212700, Glyma.06G315600, Glyma.19G209700, Glyma.03G065800, Glyma.18G229900, Glyma.09G262300

Subsystem: folatetransformations